One subsystem of P2_F2 (Mvgnu/glyclact), a genome-scale metabolic model of an organism or community that the file does not name: 6 reactions and 1 gene.
The model file names no subsystems; reactions are grouped by the subsystem or pathway that their identifiers have in BiGG, VMH, KEGG or MetaCyc, so a group may be only a fragment of its pathway.

reaction | equation | compartment | EC | gene rule | PMID
2 4 dienoyl CoA reductase | 2 trans 4 cis decadienoyl CoA + H+ + NADPH => Trans-Dec-2-enoyl-CoA + NADP+ | cytosol | - | GBIGEBHN_00590 | -
Fatty acid  CoA ligase  pentanoate | ATP + CoA + Pentanoate => AMP + Diphosphate + Pentanoyl-CoA | cytosol | - | - | -
Fatty acid  CoA ligase  hexanoate | ATP + CoA + Hexanoate (n-C6:0) => AMP + Hexanoyl-CoA (n-C6:0CoA) + Diphosphate | cytosol | - | - | -
FAO11 | ATP + 8 CoA + 6 FAD + 7 H2O + Hexadecenoate (n-C16:1) + 7 NAD+ => 8 Acetyl-CoA + AMP + 6 FADH2 + 7 H+ + 7 NADH + Diphosphate | cytosol | - | - | -
Fatty acid oxidation (octadecanoate) | ATP + 9 CoA + 8 FAD + 8 H2O + 8 NAD+ + Octadecanoate (n-C18:0) => 9 Acetyl-CoA + AMP + 8 FADH2 + 8 H+ + 8 NADH + Diphosphate | cytosol | - | - | -
Fatty acid synthase  n C120 | Decanoate (n-C10:0) + 3 H+ + Malonyl CoA + 2 NADPH => CO2 + CoA + Dodecanoate (n-C12:0) + H2O + 2 NADP+ | cytosol | 2.3.1.85 | - | -

Subsystem: Fatty Acid Metabolism